Pentose and glucuronate interconversions in Lacticaseibacillus casei LC2W
Subsystem of Lactobacillus casei LC2W (Tjmoutinho/Lactobacillus), a genome-scale metabolic model of Lacticaseibacillus casei LC2W. It holds 11 reactions and 15 genes.
The model file names no subsystems; reactions are grouped by the subsystem or pathway that their identifiers have in BiGG, VMH, KEGG or MetaCyc, so a group may be only a fragment of its pathway.

- L-ribulose-5-phosphate <=> D-Xylulose5-phosphate in the cytosol. L-ribulose-5-phosphate 4-epimerase (EC 5.1.3.4), encoded by 999378_._3_._peg_._2834.
- ATP + D-Lyxulose <=> ADP + H+ + D-Xylulose5-phosphate in the cytosol. ATP:D-xylulose 5-phosphotransferase (EC 2.7.1.17), encoded by 999378_._3_._peg_._2864 or 999378_._3_._peg_._394.
- ATP + D-Ribulose <=> ADP + H+ + D-Ribulose5-phosphate in the cytosol. ATP:D-ribulose 5-phosphotransferase (EC 2.7.1.16, 2.7.1.47), encoded by 999378_._3_._peg_._314.
- Xylose <=> D-Lyxulose in the cytosol. D-xylose aldose-ketose-isomerase (EC 5.3.1.5), encoded by 999378_._3_._peg_._1258.
- UTP + Glucose-1-phosphate <=> PPi + UDP-glucose in the cytosol. UTP:alpha-D-glucose-1-phosphate uridylyltransferase (EC 2.7.7.9), encoded by 999378_._3_._peg_._1223.
- H2O + Digalacturonate <=> 2 D-Galacturonate in the cytosol. rxn05122 (EC 3.2.1.67), encoded by 999378_._3_._peg_._1109.
- NAD + 2-keto-3-deoxygluconate <=> NADH + H+ + 2,5-Diketo-3-deoxy-D-gluconate in the cytosol. 2-Dehydro-3-deoxy-D-gluconate:NAD+ 5-oxidoreductase (EC 1.1.1.125, 1.1.1.127), encoded by 999378_._3_._peg_._2785 or 999378_._3_._peg_._2785.
- L-ribulose-5-phosphate <=> L-Xylulose 5-phosphate in the cytosol. L-ribulose-5-phosphate 3-epimerase (EC 5.-.-.-, 5.1.3.1, 5.1.3.22), encoded by 999378_._3_._peg_._1932 or 999378_._3_._peg_._728.
- NADP + L-Lyxitol <=> NADPH + H+ + L-Arabinose in the cytosol. L-Arabitol:NADP+ 1-oxidoreductase (EC 1.1.1.21), encoded by 999378_._3_._peg_._214.
- L-Arabinose <=> L-Ribulose in the cytosol. L-Arabinose aldose-ketose-isomerase (EC 5.3.1.4), encoded by 999378_._3_._peg_._285 or 999378_._3_._peg_._622.
- L-Xylulose 1-phosphate <=> Glycerone-phosphate + Glycolaldehyde in the cytosol. L-xylulose 1-phosphate glycolaldehyde-lyase (glycerone-phosphate-forming) (EC 4.1.2.19), encoded by 999378_._3_._peg_._167 or 999378_._3_._peg_._2854.

Genes: 999378_._3_._peg_._2864, 999378_._3_._peg_._394, 999378_._3_._peg_._2834, 999378_._3_._peg_._314, 999378_._3_._peg_._285, 999378_._3_._peg_._622, 999378_._3_._peg_._1258, 999378_._3_._peg_._1223, 999378_._3_._peg_._1109, 999378_._3_._peg_._2785, 999378_._3_._peg_._1932, 999378_._3_._peg_._728, 999378_._3_._peg_._214, 999378_._3_._peg_._167, 999378_._3_._peg_._2854